Phenylpropanoid biosynthesis in Lyngbya aestuarii
Subsystem of Lyngbya_aestuarii_BL_J01_net_KBase_model (jackmeersman/ComputationalBiologyResearch), a genome-scale metabolic model of Lyngbya aestuarii. It holds 4 reactions and 1 gene.
The model file names no subsystems; reactions are grouped by the subsystem or pathway that their identifiers have in BiGG, VMH, KEGG or MetaCyc, so a group may be only a fragment of its pathway.

reaction | equation | compartment | EC | gene rule | PMID
sinapoyl aldehyde:NAD oxidoreductase | H2O + NAD + Sinapaldehyde ⇌ NADH + 2 H+ + Sinapate | cytosol_0 | 1.2.1.68 | kb|g.210635.CDS.1061 | -
sinapoyl aldehyde:NADP oxidoreductase | H2O + NADP + Sinapaldehyde ⇌ NADPH + 2 H+ + Sinapate | cytosol_0 | 1.2.1.68 | kb|g.210635.CDS.1061 | -
Coniferyl aldehyde:NAD oxidoreductase | H2O + NAD + Ferulaldehyde ⇌ NADH + 2 H+ + Ferulate | cytosol_0 | 1.2.1.68 | kb|g.210635.CDS.1061 | -
Coniferyl aldehyde:NADP oxidoreductase | H2O + NADP + Ferulaldehyde ⇌ NADPH + 2 H+ + Ferulate | cytosol_0 | 1.2.1.68 | kb|g.210635.CDS.1061 | -